AGORA2 Staphylococcus epidermidis 12142587: Exchange/demand reaction
Organism: Staphylococcus epidermidis 12142587
190 reactions and 123 genes.

1. Demand for ATP, Cytosolic (DM_atp_c_)
   ATP + H2O => ADP + H+ + phosphate  (cytosol)

2. DNA replication (dreplication)
   => DNA replication  (cytosol)
   Genes: C775_RS0109290 and C775_RS0101625 and (WP_002476657.1 or C775_RS0101805) and unknown gene and C775_RS0101730 and (C775_RS0107745 or dnaA [WP_002455927.1]) and C775_RS0100880 and unknown gene and C775_RS0100885 and C775_RS0109285 and C775_RS0106220 and C775_RS0100285 and C775_RS0105520 and (WP_017464707.1 or WP_017465028.1 or WP_017465027.1 or C775_RS0105925 or C775_RS0103035 or WP_017464434.1 or C775_RS0106385 or WP_002447681.1 or C775_RS0109515) and C775_RS0107740 and C775_RS0100205 and C775_RS0111790 and unknown gene and (C775_RS0105645 or WP_002493568.1) and (C775_RS0100200 or EQW00_RS06785 [WP_001831064.1]) and C775_RS0109030 and C775_RS0110080 and unknown gene

3. Protein biosynthesis (pbiosynthesis)
   => Protein biosynthesis  (cytosol)
   Genes: C775_RS0109985 and C775_RS0107750 and unknown gene and C775_RS0109925 and C775_RS0109845 and C775_RS0109955 and C775_RS0109180 and C775_RS0112335 and C775_RS0110365 and C775_RS0109945 and C775_RS0109820 and C775_RS0107710 and C775_RS0109855 and C775_RS0107675 and C775_RS0109865 and C775_RS0109315 and C775_RS0109055 and C775_RS0109965 and C775_RS0109935 and C775_RS0110315 and C775_RS0109125 and C775_RS0101330 and C775_RS0101920 and (C775_RS0100975 or C775_RS0109915) and C775_RS0109940 and C775_RS0106500 and C775_RS0109910 and C775_RS0109950 and C775_RS0109960 and C775_RS0105575 and C775_RS0109980 and (WP_017465092.1 or C775_RS0110205) and C775_RS0103340 and C775_RS0109895 and C775_RS0109170 and C775_RS0109970 and C775_RS0101750 and C775_RS0104500 and C775_RS0101315 and (C775_RS0105700 or C775_RS0110340 or C775_RS0100980) and C775_RS0109905 and C775_RS0109815 and C775_RS0110405 and C775_RS0105330 and C775_RS0109050 and C775_RS0109975 and C775_RS0110245 and C775_RS0104375 and C775_RS0109860 and C775_RS0109930 and C775_RS0109900 and C775_RS0102650 and C775_RS0101335 and C775_RS0101835 and C775_RS0109885 and unknown genes and C775_RS0109305 and C775_RS0105920 and C775_RS0110360 and C775_RS0110305 and C775_RS0105525 and C775_RS0105930 and C775_RS0109035 and C775_RS0105385 and C775_RS0109890 and C775_RS0110370 and C775_RS0110110 and (WP_002498381.1 or C775_RS0101640) and C775_RS0101765 and C775_RS0101680 and C775_RS0100370 and C775_RS0109920 and C775_RS0101525 and C775_RS0105335 and C775_RS0109310 and C775_RS0110400

4. RNA transcription (rtranscription)
   => RNA transcription  (cytosol)
   Genes: C775_RS0110385 and unknown gene and C775_RS0101760 and C775_RS0107645 and C775_RS0100355 and C775_RS0110380 and C775_RS0109850 and (C775_RS0107755 or WP_002473495.1) and C775_RS0101885 and unknown gene and C775_RS0107650 and (C775_RS0101725 or EQW00_RS11170 [WP_001833082.1]) and C775_RS0105650

Boundary reactions, cytosol, leaves the system: 4-Hydroxy-benzyl alcohol; 5-deoxyribose; 5-Methylthio-D-ribose; S-Adenosyl-4-methylthio-2-oxobutanoate; Sodium; Biotin; 5-Deoxyadenosine; teichuronic acid (GlcA + GalNac, 45 repeating unit); [ThiS protein].

Boundary reactions, cytosol, both ways: 4,5-dihydroxy-2,3-pentanedione; Produced biomass; Peptidoglycan polymer (n-1 subunits); Sulfur; Thiocarboxy-[ThiS protein].

Boundary reactions, extracellular space, both ways: 2-Oxobutanoate; 4-Amino-5-hydroxymethyl-2-methylpyrimidine; 4-hydroxybenzoate; 5-Aminosalicylic Acid (Mesalamine); 7-Aminoclonazepam; chenodeoxycholate; Acetate; N-Acetyl-5-Aminosalicylic Acid; N-acetyl-D-glucosamine; N-Acetylisoniazid; (R)-Acetoin; Adenine; Adenosine; Adenosylcobalamin; D-alanine; L-alanine; L-alanyl-L-aspartate; L-alanyl-L-glutamine; L-alanyl-L-glutamate; L-alanylglycine; L-alanyl-L-histidine; L-alanyl-L-leucine; L-alanyl-L-threonine; 7-Amino Nitrozepam; L-arabinose; Arbutin; L-arginine; Arsenobetaine; arsenite; arsenate; L-aspartate; Biotin; benzoate; Benzamide; calcium(2+); Cadmium; L-cysteinylglycine; Chloramphenicol; Choline; Cholate; Choline sulfate; Citrate; Chloride; Carbon dioxide; Co2+; L-Carnitine; crotonobetaine; Cu2+; L-cysteine; Cytidine; Clonazepam; 2-deoxyadenosine; deoxycholic acid; Deoxycytidine; Dextrin; Gemcitabine; 2,2-Difluorodeoxyuridine; glycochenodeoxycholate; Deoxyguanosine; Diacetyl; Deoxyinosine; 2-deoxy-D-ribose; Deoxyuridine; Fe2+; Fe3+; Ferrichrome; Folate; Formate; D-Fructose; Fumarate; galactitol; D-Glucosamine; gamma-butyrobetaine; glycolaldehyde; glycocholate; D-glucose; D-gluconate; L-glutamine; L-glutamate; Glycine; Glycyl-L-asparagine; Glycyl-L-aspartate; glycine betaine; Glycerol; Glycerol 3-phosphate; Gly-Cys; Glycyl-L-glutamine; Glycyl-L-glutamate; Glycylleucine; Glycyl-L-methionine; Glycylphenylalanine; Glycylproline; Glycyl-L-tyrosine; proton; Water; Hg2+; L-histidine; Hypoxanthine; L-isoleucine; Inosine; Isoniazid; potassium; D-lactate; L-lactate; Lactose; L-leucine; L-lysine; Maltose; D-Mannose; methanol; D-Methionine; L-methionine; L-methionyl-L-alanine; L-methionine-R-sulfoxide; L-Methionine Sulfoxide; magnesium; Mn2+; D-Mannitol; Menaquinone 7; Menaquinone 8; Sodium; Nicotinate; Nicotinamide; Nitrosochloramphenicol; Ammonium; NMN; Nitrite; Nitrate; Nitrazepam, Benzalin, Neozepam; O2; Ornithine; oxalate(2-); Lead; L-phenylalanine; Protoheme; hydrogenphosphate; Pimelate; (R)-Pantothenate; Diphosphate; L-proline; Putrescine; Pyridoxal; Ubiquinone-8; R406; R788 (Fostamatinib); D-ribose; Riboflavin; Salicin; D-glucitol; D-serine.

Boundary reactions, extracellular space, both ways: L-serine; Siroheme; sulfate; Spermidine; Succinate; Sucrose; Taurine; taurocholate; taurochenodeoxycholate; Taurodeoxycholic acid; Thiamin; L-threonine; Thymidine; Trehalose; L-tryptophan; L-tyrosine; uracil; Urea; Uridine; L-valine; Xanthine; Zinc.